One subsystem of 2026.10 (emmamglass/ProbioticsAndWomensHealth), a genome-scale metabolic model of Thermoactinomyces vulgaris: 4 reactions and 4 genes.
The model file names no subsystems; reactions are grouped by the subsystem or pathway that their identifiers have in BiGG, VMH, KEGG or MetaCyc, so a group may be only a fragment of its pathway.
Identifiers like now:GBF35_11770 are KEGG genes, often of other species, which seem to stand in for this genome's matching genes.

1. (R)-Prunasin beta-D-glucohydrolase, EC 3.2.1.118
   H2O + (R)-Prunasin <=> Mandelonitrile + ALPHA-D-GLUCOSE  (cytosol)
   Genes: now:GBF35_11770 or tvu:AB849_004615 or mfol:DXT68_14260

2. amygdalin beta-glucosidase, EC 3.2.1.117
   (R)-Prunasin + ALPHA-D-GLUCOSE <=> (R)-Amygdalin + H2O  (cytosol)
   Genes: now:GBF35_11770 or tvu:AB849_004615 or mfol:DXT68_14260

3. rxn40387_c
   UDP-glucose + (R)-Prunasin <=> UDP + (R)-Amygdalin  (cytosol)

4. (5-Glutamyl)-peptide:amino-acid 5-glutamyltransferase, EC 2.3.2.2
   L-3-Cyanoalanine + L-Glutamate <=> gamma-Glutamyl-beta-cyanoalanine + H2O  (cytosol)
   Genes: tvu:AB849_002145

Subsystem: Cyanoamino acid metabolism